# Phenylalanine, tyrosine and tryptophan biosynthesis - Saccharolobus solfataricus 98/2
KEGG pathway sol00400
Organism: Saccharolobus solfataricus 98/2 (Prokaryotes > Archaea > Thermoproteota > Saccharolobus)
Projected from a reference pathway through KEGG orthologs, so not all of it need apply to this organism.
Class: Metabolism > Amino acid metabolism

Shikimate pathway, phosphoenolpyruvate + erythrose-4P => chorismate (module M00022, complete in this genome):
1) Phosphoenolpyruvate + D-Erythrose 4-phosphate => 2-Dehydro-3-deoxy-D-arabino-heptonate 7-phosphate. Phosphoenolpyruvate + D-Erythrose 4-phosphate + H2O <=> 2-Dehydro-3-deoxy-D-arabino-heptonate 7-phosphate + Orthophosphate (R01826, EC 2.5.1.54). Catalysed by 3-deoxy-7-phosphoheptulonate synthase: Ssol_1279.
2) 2-Dehydro-3-deoxy-D-arabino-heptonate 7-phosphate => 3-Dehydroquinate. 2-Dehydro-3-deoxy-D-arabino-heptonate 7-phosphate <=> 3-Dehydroquinate + Orthophosphate (R03083, EC 4.2.3.4). Catalysed by 3-dehydroquinate synthase: Ssol_1280.
3) 3-Dehydroquinate <=> 3-Dehydroshikimate. 3-Dehydroquinate <=> 3-Dehydroshikimate + H2O (R03084, EC 4.2.1.10). Catalysed by 3-dehydroquinate dehydratase I: Ssol_1285.
4) 3-Dehydroshikimate <=> Shikimate. Shikimate + NADP+ <=> 3-Dehydroshikimate + NADPH + H+ (R02413, EC 1.1.1.25). Catalysed by shikimate dehydrogenase: Ssol_1281.
5) Shikimate => Shikimate 3-phosphate. ATP + Shikimate <=> ADP + Shikimate 3-phosphate (R02412, EC 2.7.1.71). Catalysed by shikimate kinase: Ssol_1283.
6) Shikimate 3-phosphate <=> 5-O-(1-Carboxyvinyl)-3-phosphoshikimate. Phosphoenolpyruvate + Shikimate 3-phosphate <=> Orthophosphate + 5-O-(1-Carboxyvinyl)-3-phosphoshikimate (R03460, EC 2.5.1.19). Catalysed by 3-phosphoshikimate 1-carboxyvinyltransferase: Ssol_1284.
7) 5-O-(1-Carboxyvinyl)-3-phosphoshikimate => Chorismate. 5-O-(1-Carboxyvinyl)-3-phosphoshikimate <=> Chorismate + Orthophosphate (R01714, EC 4.2.3.5). Catalysed by chorismate synthase: Ssol_1282.

Tryptophan biosynthesis, chorismate => tryptophan (module M00023, complete in this genome):
1) Chorismate => Anthranilate. Chorismate + Ammonia <=> Anthranilate + Pyruvate + H2O (R00985, EC 4.1.3.27). Catalysed by anthranilate synthase component I: Ssol_1874; anthranilate synthase component II: Ssol_1875. Alternatively: Chorismate + L-Glutamine <=> Anthranilate + Pyruvate + L-Glutamate (R00986, EC 4.1.3.27). Catalysed by anthranilate synthase component I: Ssol_1874; anthranilate synthase component II: Ssol_1875.
2) Anthranilate <=> N-(5-Phospho-D-ribosyl)anthranilate. N-(5-Phospho-D-ribosyl)anthranilate + Diphosphate <=> Anthranilate + 5-Phospho-alpha-D-ribose 1-diphosphate (R01073, EC 2.4.2.18). Catalysed by anthranilate phosphoribosyltransferase: Ssol_1872.
3) N-(5-Phospho-D-ribosyl)anthranilate <=> 1-(2-Carboxyphenylamino)-1-deoxy-D-ribulose 5-phosphate (R03509, EC 5.3.1.24). Catalysed by phosphoribosylanthranilate isomerase: Ssol_1873.
4) 1-(2-Carboxyphenylamino)-1-deoxy-D-ribulose 5-phosphate <=> Indoleglycerol phosphate. 1-(2-Carboxyphenylamino)-1-deoxy-D-ribulose 5-phosphate <=> Indoleglycerol phosphate + CO2 + H2O (R03508, EC 4.1.1.48). Catalysed by indole-3-glycerol phosphate synthase: Ssol_1876.
5) Indoleglycerol phosphate <=> L-Tryptophan. L-Serine + Indoleglycerol phosphate <=> L-Tryptophan + D-Glyceraldehyde 3-phosphate + H2O (R02722, EC 4.2.1.20). Catalysed by tryptophan synthase alpha chain: Ssol_1871; tryptophan synthase beta chain: Ssol_1870, Ssol_2113.

Phenylalanine biosynthesis, chorismate => phenylpyruvate => phenylalanine (module M00024, partly present):
1) Chorismate <=> Prephenate (R01715, EC 5.4.99.5). Catalysed by chorismate mutase / prephenate dehydrogenase: Ssol_1278.
2) Prephenate => Phenylpyruvate. Prephenate <=> Phenylpyruvate + H2O + CO2 (R01373, EC 4.2.1.51). Catalysed by prephenate dehydratase: Ssol_1223.
3) Phenylpyruvate <=> L-Phenylalanine. L-Phenylalanine + 2-Oxoglutarate <=> Phenylpyruvate + L-Glutamate (R00694, EC 2.6.1.1, 2.6.1.9). Catalysed by aspartate aminotransferase: Ssol_1877; histidinol-phosphate aminotransferase: Ssol_1426, Ssol_1656.

Tyrosine biosynthesis, chorismate => HPP => tyrosine (module M00025, partly present):
1) Chorismate <=> Prephenate. Reaction R01715 (Ssol_1278), as in step 1 of module M00024.
2) Prephenate <=> 3-(4-Hydroxyphenyl)pyruvate. Prephenate + NAD+ <=> 3-(4-Hydroxyphenyl)pyruvate + CO2 + NADH + H+ (R01728, EC 1.3.1.12). Catalysed by chorismate mutase / prephenate dehydrogenase: Ssol_1278.
3) 3-(4-Hydroxyphenyl)pyruvate <=> L-Tyrosine. L-Tyrosine + 2-Oxoglutarate <=> 3-(4-Hydroxyphenyl)pyruvate + L-Glutamate (R00734, EC 2.6.1.1, 2.6.1.9). Catalysed by aspartate aminotransferase: Ssol_1877; histidinol-phosphate aminotransferase: Ssol_1426, Ssol_1656.

Further reactions:
L-Arogenate => L-Phenylalanine. L-Arogenate <=> L-Phenylalanine + H2O + CO2 (R00691, EC 4.2.1.51). Catalysed by prephenate dehydratase: Ssol_1223.
Indoleglycerol phosphate <=> Indole. Indoleglycerol phosphate <=> Indole + D-Glyceraldehyde 3-phosphate (R02340, EC 4.2.1.20). Catalysed by tryptophan synthase alpha chain: Ssol_1871; tryptophan synthase beta chain: Ssol_1870, Ssol_2113.
Indole => L-Tryptophan. L-Serine + Indole <=> L-Tryptophan + H2O (R00674, EC 4.2.1.20). Catalysed by tryptophan synthase alpha chain: Ssol_1871; tryptophan synthase beta chain: Ssol_1870, Ssol_2113.

Modules complete in this genome:
Shikimate pathway, phosphoenolpyruvate + erythrose-4P => chorismate (M00022)
Tryptophan biosynthesis, chorismate => tryptophan (M00023)
